# phospholipid biosynthesis CL(16:1(9Z)/17:0cycw7c/16:1(9Z)/14:0) (PW001560)

Organism: Escherichia coli K-12 MG1655
Source: ECMDB

## Proteins
1-acyl-sn-glycerol-3-phosphate acyltransferase (plsC, b3018, P26647); Acyl carrier protein (acpP, b1094, P0A6A8); CDP-diacylglycerol--glycerol-3-phosphate 3-phosphatidyltransferase (pgsA, b1912, P0ABF8); CDP-diacylglycerol--serine O-phosphatidyltransferase (pssA, b2585, P23830); Cardiolipin synthase C (clsC, b1046, P75919); Glycerol-3-phosphate acyltransferase (plsB, b4041, P0A7A7); Glycerol-3-phosphate dehydrogenase [NAD(P)+] (gpsA, b3608, P0A6S7); Phosphatidate cytidylyltransferase (cdsA, b0175, P0ABG1); Phosphatidylglycerophosphatase A (pgpA, b0418, P18200); Phosphatidylglycerophosphatase B (pgpB, b1278, P0A924); Phosphatidylserine decarboxylase proenzyme (psd, b4160, P0A8K1)

## Metabolites
CDP-DG(19:1(9Z)/18:1(9Z)); CL(16:1(9Z)/17:0cycw7c/16:1(9Z)/14:0); Carbon dioxide; Coenzyme A; Cytidine monophosphate; Cytidine triphosphate; DG(19:1(9Z)/18:1(9Z)/0:0); Dihydroxyacetone phosphate; Ethanolamine; Glycerol 3-phosphate; Hydrogen ion; L-Serine; LPA(18:1(9Z)/0:0); NADP; NADPH; Octadecenoyl-CoA (N-C18:1CoA); PE(14:0/17:0cycw7c); PG(16:1(9Z)/16:1(9Z)); PGP(16:1(9Z)/16:1(9Z)); PGP(18:1(9Z)/18:1(9Z)); PS(14:0/17:0); PS(19:iso/18:1(9Z)); Phosphate; Pyrophosphate; Stearoyl-CoA; Water

## Reactions of these enzymes among the pathway's metabolites
1. Dihydroxyacetone phosphate + Hydrogen Ion + NADPH => NADP + Glycerol 3-phosphate; enzyme: Glycerol-3-phosphate dehydrogenase [NAD(P)+] (gpsA)
2. DG(19:1(9Z)/18:1(9Z)/0:0) + Hydrogen Ion + Cytidine triphosphate => Pyrophosphate + CDP-DG(19:1(9Z)/18:1(9Z)); enzyme: Phosphatidate cytidylyltransferase (cdsA)
3. CDP-DG(19:1(9Z)/18:1(9Z)) + Glycerol 3-phosphate => Hydrogen Ion + Cytidine monophosphate + PGP(18:1(9Z)/18:1(9Z)); enzyme: CDP-diacylglycerol--glycerol-3-phosphate 3-phosphatidyltransferase (pgsA)
4. Water + PGP(16:1(9Z)/16:1(9Z)) => Phosphate + PG(16:1(9Z)/16:1(9Z)); enzyme: Phosphatidylglycerophosphatase A (pgpA), Phosphatidylglycerophosphatase B (pgpB)